Pathway: Metabolic pathways - Streptomyces rapamycinicus (part 6 of 9)
KEGG pathway src01100
Organism: Streptomyces rapamycinicus (Prokaryotes > Bacteria > Actinomycetota > Streptomyces)
Genes are placed on KEGG's reference pathway by orthology. The organism may not use every step.

Further reactions
Anthraniloyl-CoA <=> 2-Methylquinolin-4-ol. Anthraniloyl-CoA + 2 Malonyl-CoA <=> 2-Methylquinolin-4-ol + 3 CO2 + 3 CoA (R12049, EC 2.3.1.-). Catalysed by acyl carrier protein: M271_30610, M271_30675, M271_33370, M271_43890, M271_43940.
Indoleglycerol phosphate <=> Indole. Indoleglycerol phosphate <=> Indole + D-Glyceraldehyde 3-phosphate (R02340, EC 4.2.1.20). Catalysed by tryptophan synthase alpha chain: M271_36235; tryptophan synthase beta chain: M271_36230.
Acetate <=> Acetyl-CoA. ATP + Acetate + CoA <=> AMP + Diphosphate + Acetyl-CoA (R00235, EC 6.2.1.1). Catalysed by acetyl-CoA synthetase: M271_05560, M271_12010, M271_13670, M271_26485.
D-Glucose 1-phosphate <=> UDP-glucose. UTP + D-Glucose 1-phosphate <=> Diphosphate + UDP-glucose (R00289, EC 2.7.7.9). Catalysed by UTP--glucose-1-phosphate uridylyltransferase: M271_19935.
2-Aminomuconate semialdehyde <=> 2-Aminomuconate. 2-Aminomuconate semialdehyde + NAD+ + H2O <=> 2-Aminomuconate + H+ + NADH (R03889, EC 1.2.1.32). Catalysed by aminomuconate-semialdehyde/2-hydroxymuconate-6-semialdehyde dehydrogenase: M271_42595.
5,10-Methylenetetrahydrofolate <=> 5-Methyltetrahydrofolate. 5-Methyltetrahydrofolate + NAD+ <=> 5,10-Methylenetetrahydrofolate + NADH + H+ (R07168, EC 1.5.1.54). Catalysed by methylenetetrahydrofolate reductase (NADH): M271_35840.
2-Oxo-3-hydroxy-4-phosphobutanoate <=> O-Phospho-4-hydroxy-L-threonine. O-Phospho-4-hydroxy-L-threonine + 2-Oxoglutarate <=> 2-Oxo-3-hydroxy-4-phosphobutanoate + L-Glutamate (R05085, EC 2.6.1.52). Catalysed by phosphoserine aminotransferase: M271_28070.
Pyridoxine phosphate <=> Pyridoxal phosphate. Pyridoxine phosphate + Oxygen <=> Hydrogen peroxide + Pyridoxal phosphate (R00278, EC 1.4.3.5). Catalysed by pyridoxamine 5'-phosphate oxidase: M271_20890, M271_28130.
L-4-Hydroxyphenylglycine + L-Arginine + L-Serine <=> Nocardicin G. 5 ATP + 3 L-4-Hydroxyphenylglycine + L-Arginine + L-Serine + H2O <=> 5 AMP + 5 Diphosphate + Nocardicin G + L-4-Hydroxyphenylglycyl-L-arginine (R10880). Catalysed by MbtH protein: M271_00400, M271_09105, M271_09665, M271_31740, M271_40600, M271_46675.
D-Galactonate <=> 2-Dehydro-3-deoxy-D-galactonate. D-Galactonate <=> 2-Dehydro-3-deoxy-D-galactonate + H2O (R03033, EC 4.2.1.6). Catalysed by galactonate dehydratase: M271_14510, M271_33315, M271_38845, M271_46970.
L-Lysine <=> Cadaverine. L-Lysine <=> Cadaverine + CO2 (R00462, EC 4.1.1.18). Catalysed by lysine decarboxylase: M271_20105.
Thiamin monophosphate <=> Thiamine. Thiamin monophosphate + H2O <=> Thiamine + Orthophosphate (R02135, EC 3.1.3.100). Catalysed by ribosome biogenesis GTPase / thiamine phosphate phosphatase: M271_13805, M271_17850.
L-Tryptophan <=> Tryptamine. L-Tryptophan <=> Tryptamine + CO2 (R00685, EC 4.1.1.105, 4.1.1.28). Catalysed by aromatic-L-amino-acid/L-tryptophan decarboxylase: M271_49585.
2-trans,6-trans-Farnesal <=> Farnesoic acid. 2-trans,6-trans-Farnesal + NAD+ + H2O <=> Farnesoic acid + NADH + H+ (R08146, EC 1.2.1.3). Catalysed by aldehyde dehydrogenase (NAD+): M271_00610, M271_27025, M271_28960, M271_34055, M271_39495, M271_44465, M271_50195.
(S)-Malate <=> Glyoxylate. (S)-Malate + CoA <=> Acetyl-CoA + H2O + Glyoxylate (R00472, EC 2.3.3.9). Catalysed by malate synthase: M271_13615.
L-Threonine <=> 2-Oxobutanoate. L-Threonine <=> 2-Oxobutanoate + Ammonia (R00996, EC 4.3.1.19). Catalysed by threonine dehydratase: M271_19160, M271_42000, M271_47130, M271_50335.
S-Adenosyl-L-homocysteine <=> S-Ribosyl-L-homocysteine. S-Adenosyl-L-homocysteine + H2O <=> S-Ribosyl-L-homocysteine + Adenine (R00194, EC 3.2.2.9). Catalysed by adenosylhomocysteine nucleosidase: M271_12470.
L-Cystathionine <=> L-Cysteine. L-Cystathionine + H2O <=> L-Cysteine + Ammonia + 2-Oxobutanoate (R01001, EC 4.4.1.1). Catalysed by cystathionine gamma-lyase: M271_25375.
7,8-Dihydroneopterin 3'-triphosphate <=> 6-Pyruvoyltetrahydropterin. 7,8-Dihydroneopterin 3'-triphosphate <=> 6-Pyruvoyltetrahydropterin + Triphosphate (R04286, EC 4.2.3.12). Catalysed by 6-pyruvoyltetrahydropterin/6-carboxytetrahydropterin synthase: M271_40560.
N-Acetyl-D-mannosamine 6-phosphate <=> N-Acetylneuraminate 9-phosphate. N-Acetylneuraminate 9-phosphate + Orthophosphate <=> N-Acetyl-D-mannosamine 6-phosphate + Phosphoenolpyruvate + H2O (R04435, EC 2.5.1.56). Catalysed by N-acetylneuraminate synthase: M271_28825.
D-Glyceraldehyde 3-phosphate <=> (5-Formylfuran-3-yl)methyl phosphate. (5-Formylfuran-3-yl)methyl phosphate + Orthophosphate + 2 H2O <=> 2 D-Glyceraldehyde 3-phosphate (R10935, EC 4.2.3.153). Catalysed by (5-formylfuran-3-yl)methyl phosphate synthase: M271_02150.
L-Tyrosine <=> Tyramine. L-Tyrosine <=> Tyramine + CO2 (R00736, EC 4.1.1.28). Catalysed by aromatic-L-amino-acid/L-tryptophan decarboxylase: M271_49585.
Very-long-chain acyl-CoA <=> Very-long-chain alpha-carboxyacyl-CoA. ATP + Very-long-chain acyl-CoA + HCO3- <=> ADP + Orthophosphate + Very-long-chain alpha-carboxyacyl-CoA (R13256, EC 6.4.1.-). Catalysed by acetyl-CoA/propionyl-CoA/long-chain acyl-CoA carboxylase, biotin carboxylase, biotin carboxyl carrier protein: M271_49155; propionyl-CoA/long-chain acyl-CoA carboxylase carboxyl transferase subunit: M271_49150.
(2R)-3-Sulfolactate <=> 3-Sulfopyruvate. (2R)-3-Sulfolactate + NAD+ <=> 3-Sulfopyruvate + NADH + H+ (R07136, EC 1.1.1.37). Catalysed by malate dehydrogenase: M271_28465.
3-Oxopropanoate <=> Acetyl-CoA. 3-Oxopropanoate + CoA + NAD+ <=> Acetyl-CoA + CO2 + NADH + H+ (R00705, EC 1.2.1.18, 1.2.1.27). Catalysed by malonate-semialdehyde dehydrogenase (acetylating) / methylmalonate-semialdehyde dehydrogenase: M271_31540.
3-Oxopropanoate <=> Acetyl-CoA. 3-Oxopropanoate + CoA + NADP+ <=> Acetyl-CoA + CO2 + NADPH + H+ (R00706, EC 1.2.1.18). Catalysed by malonate-semialdehyde dehydrogenase (acetylating) / methylmalonate-semialdehyde dehydrogenase: M271_31540.
Reduced FMN <=> FMN. Reduced FMN + NAD+ <=> FMN + NADH + H+ (R05705, EC 1.5.1.36). Catalysed by flavin reductase (NADH): M271_01535, M271_04295.
3,4-Dihydroxyphenylacetate <=> 2-Hydroxy-5-carboxymethylmuconate semialdehyde. 3,4-Dihydroxyphenylacetate + Oxygen <=> 2-Hydroxy-5-carboxymethylmuconate semialdehyde (R03303, EC 1.13.11.15). Catalysed by 3,4-dihydroxyphenylacetate 2,3-dioxygenase: M271_42590.
5-Carboxymethyl-2-hydroxymuconate <=> 5-Carboxy-2-oxohept-3-enedioate (R04379, EC 5.3.3.10). Catalysed by 5-carboxymethyl-2-hydroxymuconate isomerase: M271_35335.
Cyclohexane-1-carboxylate <=> Cyclohexane-1-carbonyl-CoA. Cyclohexane-1-carboxylate + CoA + ATP <=> Cyclohexane-1-carbonyl-CoA + AMP + Diphosphate (R05620, EC 6.2.1.-). Catalysed by cyclohexanecarboxylate-CoA ligase: M271_12370.
2-Hydroxycyclohexane-1-carbonyl-CoA <=> 2-Oxocyclohexane-1-carbonyl-CoA. 2-Hydroxycyclohexane-1-carbonyl-CoA + NAD+ <=> 2-Oxocyclohexane-1-carbonyl-CoA + NADH + H+ (R05582, EC 1.1.1.-). Catalysed by 2-hydroxycyclohexanecarboxyl-CoA dehydrogenase: M271_44455, M271_49430.
Ascorbate <=> L-Ascorbate 6-phosphate. Protein N(pi)-phospho-L-histidine + Ascorbate <=> Protein histidine + L-Ascorbate 6-phosphate (R07671, EC 2.7.1.194). Catalysed by ascorbate PTS system EIIA or EIIAB component: M271_47105; ascorbate PTS system EIIC component: M271_47110.
L-Xylulose 5-phosphate <=> L-Ribulose 5-phosphate. L-Ribulose 5-phosphate <=> L-Xylulose 5-phosphate (R03244, EC 5.1.3.22). Catalysed by L-ribulose-5-phosphate 3-epimerase: M271_39305.
(GalNAc)2 (GlcA)1 (S)1 <=> DWA-2. G13043 + H2O <=> DWA-2 + N-Acetylgalactosamine (R07824, EC 3.2.1.35). Catalysed by hyaluronoglucosaminidase: M271_31960, M271_46640.
Acetoacetate <=> (R)-3-Hydroxybutanoate. (R)-3-Hydroxybutanoate + NAD+ <=> Acetoacetate + NADH + H+ (R01361, EC 1.1.1.30). Catalysed by 3-hydroxybutyrate dehydrogenase: M271_43240.
dTDP-3,4-dioxo-2,6-dideoxy-D-glucose <=> dTDP-4-oxo-2,6-dideoxy-D-allose. dTDP-3,4-dioxo-2,6-dideoxy-D-glucose + NADPH + H+ <=> dTDP-4-oxo-2,6-dideoxy-D-allose + NADP+ (R11051, EC 1.1.1.-). Catalysed by NDP-hexose C3-ketoreductase / dTDP-4-oxo-2-deoxy-alpha-D-pentos-2-ene 2,3-reductase: M271_06425.
3-Aminopropanal <=> beta-Alanine. 3-Aminopropanal + NAD+ + H2O <=> beta-Alanine + NADH + H+ (R00904, EC 1.2.1.3). Catalysed by aldehyde dehydrogenase (NAD+): M271_00610, M271_27025, M271_28960, M271_34055, M271_39495, M271_44465, M271_50195.
L-Aspartate <=> (2S)-2-Nitrobutanedioate. L-Aspartate + 3 NADPH + 3 H+ + 3 Oxygen <=> (2S)-2-Nitrobutanedioate + 3 NADP+ + 4 H2O (R12907, EC 1.14.13.248). Catalysed by L-aspartate N-monooxygenase (nitrosuccinate-forming): M271_33825.
8-Amino-7-(carboxyamino)nonanoate <=> Dethiobiotin. 8-Amino-7-(carboxyamino)nonanoate + ATP <=> Dethiobiotin + ADP + Orthophosphate (R12934, EC 6.3.3.3). Catalysed by dethiobiotin synthetase: M271_07845.
D-Glucose 1-phosphate <=> CDP-glucose. CTP + D-Glucose 1-phosphate <=> Diphosphate + CDP-glucose (R00956, EC 2.7.7.33). Catalysed by glucose-1-phosphate cytidylyltransferase: M271_40895.
UDP-N-acetyl-alpha-D-glucosamine <=> UDP-N-acetyl-2-amino-2-deoxy-D-glucuronate. UDP-N-acetyl-alpha-D-glucosamine + 2 NAD+ + H2O <=> UDP-N-acetyl-2-amino-2-deoxy-D-glucuronate + 2 NADH + 2 H+ (R00421, EC 1.1.1.136). Catalysed by UDP-N-acetyl-D-glucosamine dehydrogenase: M271_21005.
Decaprenol phosphate + UDP-N-acetyl-D-glucosamine <=> GlcNAc-pyrophosphoryldecaprenol. UDP-N-acetyl-D-glucosamine + Decaprenol phosphate <=> UMP + GlcNAc-pyrophosphoryldecaprenol (R12075, EC 2.7.8.35). Catalysed by UDP-GlcNAc:undecaprenyl-phosphate/decaprenyl-phosphate GlcNAc-1-phosphate transferase: M271_17110.
1D-myo-Inositol 3-phosphate <=> myo-Inositol. 1D-myo-Inositol 3-phosphate + H2O <=> myo-Inositol + Orthophosphate (R01187, EC 3.1.3.25). Catalysed by myo-inositol-1(or 4)-monophosphatase: M271_02225, M271_44920, M271_48475.
5-Hydroxy-L-tryptophan <=> Serotonin. 5-Hydroxy-L-tryptophan <=> Serotonin + CO2 (R02701, EC 4.1.1.28). Catalysed by aromatic-L-amino-acid/L-tryptophan decarboxylase: M271_49585.
3,4-Dihydroxy-L-phenylalanine <=> Dopamine. 3,4-Dihydroxy-L-phenylalanine <=> Dopamine + CO2 (R02080, EC 4.1.1.28). Catalysed by aromatic-L-amino-acid/L-tryptophan decarboxylase: M271_49585.
1-Acyl-sn-glycerol 3-phosphate <=> Phosphatidate. Phosphatidate + CoA <=> 1-Acyl-sn-glycerol 3-phosphate + Acyl-CoA (R02241, EC 2.3.1.51). Catalysed by 1-acyl-sn-glycerol-3-phosphate acyltransferase: M271_10675, M271_35730, M271_37515.
2-Hydroxy-5-methyl-1-naphthoate <=> 2,7-Dihydroxy-5-methyl-1-naphthoate. 2-Hydroxy-5-methyl-1-naphthoate + 2 Reduced ferredoxin + 2 H+ + Oxygen <=> 2,7-Dihydroxy-5-methyl-1-naphthoate + 2 Oxidized ferredoxin + H2O (R10796, EC 1.14.15.31). Catalysed by 2-hydroxy-5-methyl-1-naphthoate 7-hydroxylase: M271_14635, M271_32985.
Monodechloroaminopyrrolnitrin <=> Aminopyrrolnitrin. Monodechloroaminopyrrolnitrin + FADH2 + Cl- + Oxygen + H+ <=> Aminopyrrolnitrin + FAD + 2 H2O (R11106, EC 1.14.19.-). Catalysed by tetracycline 7-halogenase / FADH2 O2-dependent halogenase: M271_09845.
delta-Carotene <=> alpha-Carotene (R06962, EC 5.5.1.19). Catalysed by lycopene beta-cyclase: M271_50795.
1,6-Anhydro-N-acetyl-beta-muramate <=> N-Acetylmuramic acid 6-phosphate. ATP + 1,6-Anhydro-N-acetyl-beta-muramate + H2O <=> ADP + N-Acetylmuramic acid 6-phosphate (R12755, EC 2.7.1.170). Catalysed by anhydro-N-acetylmuramic acid kinase: M271_05940.
Prephenate <=> 3-(4-Hydroxyphenyl)pyruvate. Prephenate + NAD+ <=> 3-(4-Hydroxyphenyl)pyruvate + CO2 + NADH + H+ (R01728, EC 1.3.1.12). Catalysed by prephenate dehydrogenase: M271_09155, M271_27670, M271_37505.
Benzyl alcohol <=> Benzaldehyde. Benzyl alcohol + NAD+ <=> Benzaldehyde + NADH + H+ (R01763, EC 1.1.1.90). Catalysed by aryl-alcohol dehydrogenase: M271_02160.
Pectin <=> Pectate. Pectin + n H2O <=> n Methanol + Pectate (R02362, EC 3.1.1.11). Catalysed by pectinesterase: M271_04895.
4,5-Dihydroxyphthalate <=> 3,4-Dihydroxybenzoate. 4,5-Dihydroxyphthalate <=> 3,4-Dihydroxybenzoate + CO2 (R01635, EC 4.1.1.55). Catalysed by 4,5-dihydroxyphthalate decarboxylase: M271_40950.
L-Arogenate <=> L-Phenylalanine. L-Arogenate <=> L-Phenylalanine + H2O + CO2 (R00691, EC 4.2.1.51, 4.2.1.91). Catalysed by cyclohexadienyl dehydratase: M271_13530; prephenate dehydratase: M271_25555, M271_48375.
N-Acetyl-D-mannosamine <=> N-Acetylneuraminate. N-Acetylneuraminate + Orthophosphate <=> N-Acetyl-D-mannosamine + Phosphoenolpyruvate + H2O (R01804, EC 2.5.1.56). Catalysed by N-acetylneuraminate synthase: M271_28825.
L-Glutamate 5-semialdehyde <=> L-Glutamate. L-Glutamate 5-semialdehyde + NADP+ + H2O <=> L-Glutamate + NADPH + H+ (R13148, EC 1.2.1.88). Catalysed by 1-pyrroline-5-carboxylate dehydrogenase: M271_16130.
Starch <=> D-Glucose 1-phosphate. Starch + Orthophosphate <=> Amylose + D-Glucose 1-phosphate (R02111, EC 2.4.1.1). Catalysed by glycogen phosphorylase: M271_16650; 4-alpha-glucanotransferase: M271_31970; pullulanase: M271_35285.
Hexadecanoic acid <=> Palmitoyl-CoA. ATP + Hexadecanoic acid + CoA <=> AMP + Palmitoyl-CoA + Diphosphate (R01280, EC 6.2.1.3). Catalysed by long-chain-fatty-acid---CoA ligase: M271_04620, M271_12020, M271_12155, M271_12190, M271_12755, M271_31695, M271_32415, M271_35680, M271_38085, M271_43340, M271_43385, M271_46330, M271_49465, M271_49810, M271_50565.
Ubiquinone + NADH + H+ => Ubiquinol + NAD+. Ubiquinone + NADH + H+ + 4 H+ <=> Ubiquinol + NAD+ + 4 H+ (R11945, EC 7.1.1.2). Catalysed by NADH-quinone oxidoreductase subunit A: M271_21965, M271_22120; NADH-quinone oxidoreductase subunit B: M271_21960, M271_22115; NADH-quinone oxidoreductase subunit C: M271_22110; NADH-quinone oxidoreductase subunit D: M271_22105, M271_27185; NADH-quinone oxidoreductase subunit E: M271_22100; NADH-quinone oxidoreductase subunit F: M271_12690, M271_22095; NADH-quinone oxidoreductase subunit H: M271_21955, M271_22090; NADH-quinone oxidoreductase subunit I: M271_21950, M271_22085; NADH-quinone oxidoreductase subunit J: M271_21945, M271_22080; NADH-quinone oxidoreductase subunit K: M271_21940, M271_22075; NADH-quinone oxidoreductase subunit L: M271_21935, M271_22070; NADH-quinone oxidoreductase subunit M: M271_21930, M271_22065; NADH-quinone oxidoreductase subunit N: M271_21925, M271_22060; NADH-ubiquinone oxidoreductase chain 2: M271_20175.
D-Ribose 5-phosphate <=> 5-Phospho-alpha-D-ribose 1-diphosphate. ATP + D-Ribose 5-phosphate <=> AMP + 5-Phospho-alpha-D-ribose 1-diphosphate (R01049, EC 2.7.6.1). Catalysed by ribose-phosphate pyrophosphokinase: M271_19625.
D-Ribose 5-phosphate + D-Glyceraldehyde 3-phosphate + L-Glutamine <=> Pyridoxal phosphate. D-Ribose 5-phosphate + D-Glyceraldehyde 3-phosphate + L-Glutamine <=> Pyridoxal phosphate + L-Glutamate + 3 H2O + Orthophosphate (R10089, EC 4.3.3.6). Catalysed by pyridoxal 5'-phosphate synthase pdxS subunit: M271_10400; pyridoxal 5'-phosphate synthase pdxT subunit: M271_10395.
2-Oxoadipate <=> Glutaryl-CoA. 2-Oxoadipate + CoA + NAD+ <=> Glutaryl-CoA + CO2 + NADH + H+ (R01933, EC 1.2.1.-). Catalysed by dihydrolipoyl dehydrogenase: M271_05010, M271_35495; 2-oxoglutarate dehydrogenase E2 component (dihydrolipoamide succinyltransferase): M271_44185.
3-Dehydroshikimate <=> 3,4-Dihydroxybenzoate. 3-Dehydroshikimate <=> 3,4-Dihydroxybenzoate + H2O (R01627, EC 4.2.1.118). Catalysed by 3-dehydroshikimate dehydratase: M271_18775.
Cadaverine <=> N-Hydroxycadaverine. Cadaverine + FADH2 + Oxygen <=> N-Hydroxycadaverine + FAD + H2O (R13598, EC 1.14.13.-). Catalysed by putrescine/cadaverine/1,3-diaminopropane N-hydroxylase: M271_20110, M271_36335.
Malonyl-[acyl-carrier protein] + Hexadecanoyl-[acp] <=> 3-Oxostearoyl-[acp]. Hexadecanoyl-[acp] + Malonyl-[acyl-carrier protein] <=> 3-Oxostearoyl-[acp] + Acyl-carrier protein + CO2 (R07762, EC 2.3.1.179). Catalysed by 3-oxoacyl-[acyl-carrier-protein] synthase II: M271_02945, M271_04700, M271_05590, M271_09735, M271_27615, M271_27625, M271_27640, M271_30615, M271_30620, M271_30625, M271_30635, M271_30640, M271_33365, M271_40505, M271_43895, M271_43905, M271_43935, M271_49090.
3-Oxostearoyl-[acp] <=> (3R)-3-Hydroxyoctadecanoyl-[acyl-carrier protein]. 3-Oxostearoyl-[acp] + NADPH + H+ <=> (3R)-3-Hydroxyoctadecanoyl-[acyl-carrier protein] + NADP+ (R07763, EC 1.1.1.100). Catalysed by 3-oxoacyl-[acyl-carrier protein] reductase: M271_00790, M271_01595, M271_04300, M271_06315, M271_12375, M271_20020, M271_27650, M271_30690, M271_30855, M271_31375, M271_36085, M271_37090, M271_37230, M271_39895, M271_40530, M271_42090, M271_43955, M271_44225, M271_44505, M271_45035, M271_46205, M271_48570, M271_49060.
(3R)-3-Hydroxyoctadecanoyl-[acyl-carrier protein] <=> (2E)-Octadecenoyl-[acp]. (3R)-3-Hydroxyoctadecanoyl-[acyl-carrier protein] <=> (2E)-Octadecenoyl-[acp] + H2O (R07764, EC 2.3.1.-, 4.2.1.-). Catalysed by 3-hydroxyacyl-[acyl-carrier-protein] dehydratase: M271_27730, M271_27735, M271_30680, M271_30685, M271_43945, M271_43950.
Octanoic acid <=> [Lipoyl-carrier protein E2]-N6-octanoyl-L-lysine. ATP + Octanoic acid + Lipoyl-carrier protein E2 <=> [Lipoyl-carrier protein E2]-N6-octanoyl-L-lysine + AMP + Diphosphate (R12429, EC 6.3.1.20). Catalysed by lipoate---protein ligase: M271_45730.
Retinol <=> Retinal. Retinol + NAD+ <=> Retinal + NADH + H+ (R02124, EC 1.1.1.1). Catalysed by S-(hydroxymethyl)glutathione dehydrogenase / alcohol dehydrogenase: M271_34150; alcohol dehydrogenase, propanol-preferring: M271_00620, M271_06815, M271_08605, M271_31745, M271_42320.
CoA <=> Acyl-carrier protein. CoA + Apo-[acyl-carrier protein] <=> Adenosine 3',5'-bisphosphate + Acyl-carrier protein (R01625, EC 2.7.8.7, 2.7.8.-). Catalysed by holo-[acyl-carrier protein] synthase: M271_21250; 4'-phosphopantetheinyl transferase: M271_13185.
Acyl-carrier protein <=> Pantetheine 4'-phosphate. Acyl-carrier protein + H2O <=> Pantetheine 4'-phosphate + Apo-[acyl-carrier protein] (R01623, EC 3.1.4.14). Catalysed by [acyl-carrier-protein] phosphodiesterase: M271_06365.
Hexadecanoyl-[acp] <=> Hexadecenoyl-[acyl-carrier protein]. Hexadecanoyl-[acp] + 2 Reduced ferredoxin + Oxygen + 2 H+ <=> Hexadecenoyl-[acyl-carrier protein] + 2 Oxidized ferredoxin + 2 H2O (R08161, EC 1.14.19.2). Catalysed by acyl-[acyl-carrier protein] desaturase: M271_31985.
Acetoacetyl-CoA <=> Acetoacetate. Succinyl-CoA + Acetoacetate <=> Succinate + Acetoacetyl-CoA (R00410, EC 2.8.3.5). Catalysed by 3-oxoacid CoA-transferase subunit A: M271_46155; 3-oxoacid CoA-transferase subunit B: M271_46150.
Acetoacetyl-CoA <=> Acetoacetate. ATP + Acetoacetate + CoA <=> AMP + Diphosphate + Acetoacetyl-CoA (R01357, EC 6.2.1.16). Catalysed by acetoacetyl-CoA synthetase: M271_39050, M271_43690.
Acetoacetyl-CoA <=> (S)-3-Hydroxybutanoyl-CoA. (S)-3-Hydroxybutanoyl-CoA + NADP+ <=> Acetoacetyl-CoA + NADPH + H+ (R01976, EC 1.1.1.157). Catalysed by 3-hydroxybutyryl-CoA dehydrogenase: M271_06520, M271_10850, M271_13070, M271_13235, M271_17020, M271_24905, M271_48340.
(S)-3-Hydroxybutanoyl-CoA <=> (R)-3-Hydroxybutanoyl-CoA (R03276, EC 5.1.2.3). Catalysed by 3-hydroxyacyl-CoA dehydrogenase / enoyl-CoA hydratase / 3-hydroxybutyryl-CoA epimerase: M271_11395.
(R)-3-((R)-3-Hydroxybutanoyloxy)butanoate <=> (R)-3-Hydroxybutanoate. (R)-3-((R)-3-Hydroxybutanoyloxy)butanoate + H2O <=> 2 (R)-3-Hydroxybutanoate (R00048, EC 3.1.1.22). Catalysed by hydroxybutyrate-dimer hydrolase: M271_06830.
Butanoyl-CoA <=> Crotonoyl-CoA. Butanoyl-CoA + NADP+ <=> Crotonoyl-CoA + NADPH + H+ (R09738, EC 1.3.1.86). Catalysed by crotonyl-CoA reductase: M271_06415, M271_13255, M271_39450.
Cholesterol <=> 7-Dehydrocholesterol. Cholesterol + Oxygen + NADH + H+ <=> 7-Dehydrocholesterol + NAD+ + 2 H2O (R11007, EC 1.14.19.21). Catalysed by cholesterol 7-desaturase: M271_41250.
Cholesterol <=> 7-Dehydrocholesterol. Cholesterol + Oxygen + NADPH + H+ <=> 7-Dehydrocholesterol + NADP+ + 2 H2O (R11008, EC 1.14.19.21). Catalysed by cholesterol 7-desaturase: M271_41250.
3-Oxopropanoate <=> beta-Alanine. beta-Alanine + 2-Oxoglutarate <=> 3-Oxopropanoate + L-Glutamate (R00908, EC 2.6.1.19, 2.6.1.55). Catalysed by 4-aminobutyrate aminotransferase: M271_05065, M271_13385; 4-aminobutyrate aminotransferase / (S)-3-amino-2-methylpropionate transaminase / 5-aminovalerate transaminase: M271_15545; taurine---2-oxoglutarate transaminase: M271_23760.
Propanoyl-CoA <=> Propanoyl phosphate. Propanoyl-CoA + Orthophosphate <=> Propanoyl phosphate + CoA (R00921, EC 2.3.1.8). Catalysed by phosphate acetyltransferase: M271_16845.
Propanoyl-CoA <=> 2-Methylacetoacetyl-CoA. Propanoyl-CoA + Acetyl-CoA <=> CoA + 2-Methylacetoacetyl-CoA (R00927, EC 2.3.1.16). Catalysed by acetyl-CoA acyltransferase: M271_06305, M271_08545, M271_34000, M271_44235, M271_00520, M271_00795, M271_14340, M271_49460, M271_50570.
Propanoyl-CoA <=> Enzyme N6-(S-propyldihydrolipoyl)lysine. Propanoyl-CoA + Enzyme N6-(dihydrolipoyl)lysine <=> CoA + Enzyme N6-(S-propyldihydrolipoyl)lysine (R10998, EC 2.3.1.168). Catalysed by 2-oxoisovalerate dehydrogenase E2 component (dihydrolipoyl transacylase): M271_24880, M271_48600.
2-Chloro-3-oxoadipate <=> 2,5-Dichloro-4-oxohex-2-enedioate. 2,5-Dichloro-4-oxohex-2-enedioate + 2 NADH + 2 H+ <=> 2-Chloro-3-oxoadipate + Hydrochloric acid + 2 NAD+ (R06848, EC 1.3.1.32). Catalysed by maleylacetate reductase: M271_03110, M271_39990.
Fumarate <=> L-Aspartate. L-Aspartate <=> Fumarate + Ammonia (R00490, EC 4.3.1.1). Catalysed by aspartate ammonia-lyase: aspA (M271_44650), M271_48840.
L-Glutamate <=> L-Glutamine. L-Glutamine + H2O <=> L-Glutamate + Ammonia (R00256, EC 3.5.1.2, 6.3.5.5). Catalysed by glutaminase: M271_17630; carbamoyl-phosphate synthase large subunit: M271_10200; carbamoyl-phosphate synthase small subunit: M271_10205; phosphoribosylformylglycinamidine synthase subunit PurQ / glutaminase: M271_23680.
L-Glutamate <=> D-Glutamate (R00260, EC 5.1.1.3). Catalysed by glutamate racemase: M271_43215.
2-Oxoglutarate <=> L-Glutamate. 2 L-Glutamate + NADP+ <=> L-Glutamine + 2-Oxoglutarate + NADPH + H+ (R00114, EC 1.4.1.13). Catalysed by glutamate synthase (NADPH) large chain: M271_36255; glutamate synthase (NADPH) small chain: gltD.
L-Glutamate <=> (S)-1-Pyrroline-5-carboxylate. (S)-1-Pyrroline-5-carboxylate + NAD+ + 2 H2O <=> L-Glutamate + NADH + H+ (R00707, EC 1.2.1.88). Catalysed by 1-pyrroline-5-carboxylate dehydrogenase: M271_16130.
2-Oxoglutarate <=> L-Glutamate. L-Glutamate + NAD+ + H2O <=> 2-Oxoglutarate + Ammonia + NADH + H+ (R00243, EC 1.4.1.2, 1.4.1.3). Catalysed by glutamate dehydrogenase (NAD(P)+): M271_03410; glutamate dehydrogenase: M271_29730.
Glyoxylate <=> 2-Hydroxy-3-oxopropanoate. 2 Glyoxylate <=> 2-Hydroxy-3-oxopropanoate + CO2 (R00013, EC 4.1.1.47). Catalysed by tartronate-semialdehyde synthase: M271_01800.
(4R)-4-Hydroxy-2-oxoglutarate <=> L-erythro-4-Hydroxyglutamate. L-erythro-4-Hydroxyglutamate + 2-Oxoglutarate <=> (4R)-4-Hydroxy-2-oxoglutarate + L-Glutamate (R05052, EC 2.6.1.1). Catalysed by aspartate aminotransferase: M271_21730.
L-erythro-4-Hydroxyglutamate <=> L-1-Pyrroline-3-hydroxy-5-carboxylate. L-1-Pyrroline-3-hydroxy-5-carboxylate + NAD+ + 2 H2O <=> L-erythro-4-Hydroxyglutamate + NADH + H+ (R04444, EC 1.2.1.88). Catalysed by 1-pyrroline-5-carboxylate dehydrogenase: M271_16130.
L-erythro-4-Hydroxyglutamate <=> L-1-Pyrroline-3-hydroxy-5-carboxylate. L-1-Pyrroline-3-hydroxy-5-carboxylate + NADP+ + 2 H2O <=> L-erythro-4-Hydroxyglutamate + NADPH + H+ (R04445, EC 1.2.1.88). Catalysed by 1-pyrroline-5-carboxylate dehydrogenase: M271_16130.
L-erythro-4-Hydroxyglutamate <=> L-4-Hydroxyglutamate semialdehyde. L-erythro-4-Hydroxyglutamate + NADH + H+ <=> L-4-Hydroxyglutamate semialdehyde + NAD+ + H2O (R05051, EC 1.2.1.88). Catalysed by 1-pyrroline-5-carboxylate dehydrogenase: M271_16130.
Glyoxylate <=> Glycolate. Glycolate + Acceptor <=> Glyoxylate + Reduced acceptor (R00476, EC 1.1.99.14). Catalysed by glycolate dehydrogenase FAD-linked subunit: M271_00915, M271_30220, M271_45115.
Hydroxypyruvate <=> 2-Hydroxy-3-oxopropanoate (R01394, EC 5.3.1.22). Catalysed by hydroxypyruvate isomerase: M271_01810, M271_39925, M271_45880.
Glycine <=> L-Threonine. L-Threonine <=> Glycine + Acetaldehyde (R00751, EC 4.1.2.48). Catalysed by threonine aldolase: M271_42980.
Pyruvate <=> (S)-Lactate. (S)-Lactate + 2 Ferricytochrome c <=> Pyruvate + 2 Ferrocytochrome c + 2 H+ (R00196, EC 1.1.2.3). Catalysed by L-lactate dehydrogenase (cytochrome): M271_42095.
(S)-Lactate <=> Acetate. (S)-Lactate + Oxygen <=> Acetate + CO2 + H2O (R00319, EC 1.13.12.4). Catalysed by lactate 2-monooxygenase: M271_28160.
Acetate <=> Acetyl-CoA. ATP + Acetate + CoA <=> ADP + Acetyl-CoA + Orthophosphate (R00229, EC 6.2.1.13). Catalysed by acetate---CoA ligase (ADP-forming): M271_00525, M271_20910.
Acetate <=> Acetyl adenylate. ATP + Acetate <=> Diphosphate + Acetyl adenylate (R00316, EC 6.2.1.1). Catalysed by acetyl-CoA synthetase: M271_05560, M271_12010, M271_13670, M271_26485.
Acetyl adenylate <=> Acetyl-CoA. Acetyl adenylate + CoA <=> AMP + Acetyl-CoA (R00236, EC 6.2.1.1). Catalysed by acetyl-CoA synthetase: M271_05560, M271_12010, M271_13670, M271_26485.
Acetaldehyde <=> Acetate. Acetaldehyde + NAD+ + H2O <=> Acetate + NADH + H+ (R00710, EC 1.2.1.3). Catalysed by aldehyde dehydrogenase (NAD+): M271_00610, M271_27025, M271_28960, M271_34055, M271_39495, M271_44465, M271_50195.
Acetaldehyde <=> Acetate. Acetaldehyde + NADP+ + H2O <=> Acetate + NADPH + H+ (R00711, EC 1.2.1.-). Catalysed by aldehyde dehydrogenase: M271_09570.
Methylphosphonate <=> alpha-D-Ribose 1-methylphosphonate 5-triphosphate. ATP + Methylphosphonate <=> alpha-D-Ribose 1-methylphosphonate 5-triphosphate + Adenine (R10185, EC 2.7.8.37). Catalysed by alpha-D-ribose 1-methylphosphonate 5-triphosphate synthase subunit PhnG: M271_48480.
Acetyl phosphate <=> Acetate. Acetyl phosphate + H2O <=> Acetate + Orthophosphate (R00317, EC 3.6.1.7). Catalysed by acylphosphatase: M271_15870.
Pyruvate <=> L-Cysteine. L-Cysteine + H2O <=> Hydrogen sulfide + Pyruvate + Ammonia (R00782, EC 4.4.1.1, 4.4.1.13, 4.4.1.28). Catalysed by cystathionine gamma-lyase: M271_25375; cysteine-S-conjugate beta-lyase: M271_03380, M271_08320; L-cysteine desulfidase: M271_01515, M271_43150.
L-Cystine <=> Thiocysteine. L-Cystine + H2O <=> Pyruvate + Ammonia + Thiocysteine (R02408, EC 4.4.1.1, 4.4.1.13). Catalysed by cystathionine gamma-lyase: M271_25375; cysteine-S-conjugate beta-lyase: M271_03380, M271_08320.
L-Cysteate <=> 3-Sulfopyruvate. L-Cysteate + 2-Oxoglutarate <=> 3-Sulfopyruvate + L-Glutamate (R02433, EC 2.6.1.1). Catalysed by aspartate aminotransferase: M271_21730.
L-Cysteate <=> Pyruvate. L-Cysteate + H2O <=> Pyruvate + HSO3- + Ammonia (R07634, EC 4.4.1.25). Catalysed by L-cysteate sulfo-lyase: M271_04440.
D-Alanine <=> D-Alanyl-D-alanine. ATP + 2 D-Alanine <=> ADP + Orthophosphate + D-Alanyl-D-alanine (R01150, EC 6.3.2.4). Catalysed by D-alanine-D-alanine ligase: M271_15950.
Pyruvate <=> Mercaptopyruvate. Mercaptopyruvate + Thioredoxin <=> Hydrogen sulfide + Pyruvate + Thioredoxin disulfide (R03105, EC 2.8.1.2). Catalysed by thiosulfate/3-mercaptopyruvate sulfurtransferase: M271_14770, M271_22790.
Pyruvate <=> Acetate. Pyruvate + Ubiquinone + H2O <=> Acetate + Ubiquinol + CO2 (R03145, EC 1.2.5.1). Catalysed by pyruvate dehydrogenase (quinone): M271_11800, M271_13040, M271_13790.
3-Sulfinylpyruvate <=> 3-Sulfino-L-alanine. 3-Sulfino-L-alanine + 2-Oxoglutarate <=> 3-Sulfinylpyruvate + L-Glutamate (R02619, EC 2.6.1.1). Catalysed by aspartate aminotransferase: M271_21730.
L-Cysteine + [Enzyme]-cysteine <=> [Enzyme]-S-sulfanylcysteine. [Enzyme]-cysteine + L-Cysteine <=> [Enzyme]-S-sulfanylcysteine + L-Alanine (R07460, EC 2.8.1.7). Catalysed by cysteine desulfurase: M271_16325, M271_35580.
3-Sulfino-L-alanine <=> Hypotaurine. 3-Sulfino-L-alanine <=> Hypotaurine + CO2 (R02466, EC 4.1.1.15). Catalysed by glutamate decarboxylase: M271_27055.
Taurine <=> L-Cysteate. L-Cysteate <=> Taurine + CO2 (R01682, EC 4.1.1.15). Catalysed by glutamate decarboxylase: M271_27055.
Taurine <=> Sulfoacetaldehyde. Taurine + 2-Oxoglutarate <=> Sulfoacetaldehyde + L-Glutamate (R01684, EC 2.6.1.55). Catalysed by taurine---2-oxoglutarate transaminase: M271_23760.
Mercaptopyruvate <=> L-Cysteine. L-Cysteine + 2-Oxoglutarate <=> Mercaptopyruvate + Glutamate (R00896, EC 2.6.1.1). Catalysed by aspartate aminotransferase: M271_21730.
Phosphoenolpyruvate <=> Pyruvate. Nucleoside triphosphate + Pyruvate <=> NDP + Phosphoenolpyruvate (R02320, EC 2.7.1.40). Catalysed by pyruvate kinase: M271_16855, M271_36360.
Phosphoenolpyruvate <=> Enolpyruvoyl-2-diphospho-5'-guanosine. Phosphoenolpyruvate + GTP <=> Enolpyruvoyl-2-diphospho-5'-guanosine + Diphosphate (R12646, EC 2.7.7.105). Catalysed by 2-phospho-L-lactate/phosphoenolpyruvate guanylyltransferase: M271_15965, M271_39000.
Enolpyruvoyl-2-diphospho-5'-guanosine <=> Dehydro coenzyme F420-0. Enolpyruvoyl-2-diphospho-5'-guanosine + 7,8-Didemethyl-8-hydroxy-5-deazariboflavin <=> GMP + Dehydro coenzyme F420-0 (R12648, EC 2.7.8.28). Catalysed by LPPG:FO 2-phospho-L-lactate transferase: M271_29480.
Dehydro coenzyme F420-0 <=> Coenzyme F420-0. Coenzyme F420-0 + FMN <=> Dehydro coenzyme F420-0 + Reduced FMN (R12720, EC 1.3.8.17). Catalysed by dehydro coenzyme F420 reductase / coenzyme F420-0:L-glutamate ligase / coenzyme F420-1:gamma-L-glutamate ligase: M271_29475.
Oxaloacetate <=> L-Aspartate. L-Aspartate + H2O + Oxygen <=> Oxaloacetate + Ammonia + Hydrogen peroxide (R00357, EC 1.4.3.16). Catalysed by L-aspartate oxidase: M271_27235.
Glycine <=> N,N-Dimethylglycine. 2 S-Adenosyl-L-methionine + Glycine <=> 2 S-Adenosyl-L-homocysteine + N,N-Dimethylglycine (R10060, EC 2.1.1.156). Catalysed by glycine/sarcosine/dimethylglycine N-methyltransferase: M271_16300.
2-Oxoglutarate <=> Succinyl-CoA. 2-Oxoglutarate + CoA + NAD+ <=> Succinyl-CoA + CO2 + NADH + H+ (R08549, EC 1.2.1.105). Catalysed by dihydrolipoyl dehydrogenase: M271_05010, M271_35495; 2-oxoglutarate dehydrogenase E2 component (dihydrolipoamide succinyltransferase): M271_44185.
D-Glutamate <=> D-Glutamine. D-Glutamine + H2O <=> D-Glutamate + Ammonia (R01579, EC 3.5.1.2). Catalysed by glutaminase: M271_17630; phosphoribosylformylglycinamidine synthase subunit PurQ / glutaminase: M271_23680.
(3S)-Citramalyl-CoA <=> Itaconyl-CoA. (3S)-Citramalyl-CoA <=> Itaconyl-CoA + H2O (R02491, EC 4.2.1.56). Catalysed by itaconyl-CoA hydratase: M271_49660; itaconyl-CoA hydratase / mesaconyl-C4 CoA hydratase: M271_41105.
(3S)-Citramalyl-CoA <=> (S)-2-Methylmalate. Succinyl-CoA + (S)-2-Methylmalate <=> Succinate + (3S)-Citramalyl-CoA (R03154, EC 2.8.3.22). Catalysed by itaconate CoA-transferase: M271_04035, M271_41095, M271_49655, M271_50580.
trans,trans-Farnesyl diphosphate <=> (1E,4S,5E,7R)-Germacra-1(10),5-dien-11-ol. trans,trans-Farnesyl diphosphate + H2O <=> (1E,4S,5E,7R)-Germacra-1(10),5-dien-11-ol + Diphosphate (R07647, EC 4.2.3.22). Catalysed by germacradienol/geosmin synthase: M271_26075.
Succinate semialdehyde <=> 2,4-Dihydroxyhept-2-enedioate. Succinate semialdehyde + Pyruvate <=> 2,4-Dihydroxyhept-2-enedioate (R01647, EC 4.1.2.52). Catalysed by 4-hydroxy-2-oxoheptanedioate aldolase: M271_02695, M271_02810, M271_07080, M271_46175, M271_49245.
2-Hydroxy-2,4-pentadienoate <=> 2-Hydroxy-6-oxonona-2,4-diene-1,9-dioate. 2-Hydroxy-2,4-pentadienoate + Succinate <=> 2-Hydroxy-6-oxonona-2,4-diene-1,9-dioate + H2O (R02603, EC 3.7.1.14). Catalysed by 2-hydroxy-6-oxonona-2,4-dienedioate hydrolase: M271_04220.
2-Methylpropanoyl-CoA <=> 2-Methylprop-2-enoyl-CoA. 2-Methylpropanoyl-CoA + Acceptor <=> 2-Methylprop-2-enoyl-CoA + Reduced acceptor (R02661, EC 1.3.8.5, 1.3.8.7). Catalysed by acyl-CoA dehydrogenase: M271_00470, M271_00545, M271_08565, M271_08620, M271_12390, M271_38095, M271_44200, M271_48400, M271_49665; short-chain 2-methylacyl-CoA dehydrogenase: M271_31140.
2-Methylprop-2-enoyl-CoA <=> (S)-3-Hydroxyisobutyryl-CoA. 2-Methylprop-2-enoyl-CoA + H2O <=> (S)-3-Hydroxyisobutyryl-CoA (R04224, EC 4.2.1.17). Catalysed by enoyl-CoA hydratase: M271_16510; 3-hydroxyacyl-CoA dehydrogenase / enoyl-CoA hydratase / 3-hydroxybutyryl-CoA epimerase: M271_11395.
(S)-3-Hydroxyisobutyrate <=> (S)-Methylmalonate semialdehyde. (S)-3-Hydroxyisobutyrate + NAD+ <=> (S)-Methylmalonate semialdehyde + NADH + H+ (R05066, EC 1.1.1.31). Catalysed by 3-hydroxyisobutyrate dehydrogenase: M271_01440, M271_03760, M271_33360.
(S)-Methylmalonate semialdehyde <=> Propanoyl-CoA. (S)-Methylmalonate semialdehyde + CoA + NAD+ <=> Propanoyl-CoA + CO2 + NADH + H+ (R00935, EC 1.2.1.27). Catalysed by malonate-semialdehyde dehydrogenase (acetylating) / methylmalonate-semialdehyde dehydrogenase: M271_31540.
(S)-Methylmalonate semialdehyde <=> Methylmalonate. (S)-Methylmalonate semialdehyde + NAD+ + H2O <=> Methylmalonate + NADH + H+ (R03869, EC 1.2.1.3). Catalysed by aldehyde dehydrogenase (NAD+): M271_00610, M271_27025, M271_28960, M271_34055, M271_39495, M271_44465, M271_50195.
(S)-Methylmalonate semialdehyde <=> L-3-Aminoisobutanoate. L-3-Aminoisobutanoate + 2-Oxoglutarate <=> (S)-Methylmalonate semialdehyde + L-Glutamate (R04188, EC 2.6.1.22). Catalysed by 4-aminobutyrate aminotransferase / (S)-3-amino-2-methylpropionate transaminase / 5-aminovalerate transaminase: M271_15545.
